Pathway: Phenylalanine metabolism - Mycoplasmopsis agalactiae 5632
KEGG pathway mal00360
Organism: Mycoplasmopsis agalactiae 5632 (Prokaryotes > Bacteria > Mycoplasmatota > Mycoplasmopsis)
The steps and any description are KEGG's general ones. This genome's genes are matched to them by orthology.
Class: Metabolism > Amino acid metabolism

Reactions
- 2-Hydroxy-6-ketononatrienedioate => 2-Hydroxy-2,4-pentadienoate. 2-Hydroxy-6-ketononatrienedioate + H2O <=> 2-Hydroxy-2,4-pentadienoate + Fumarate (R06789, EC 3.7.1.14). Catalysed by 2-hydroxy-6-oxonona-2,4-dienedioate hydrolase: lip (MAGa0650).
- 2-Hydroxy-6-oxonona-2,4-diene-1,9-dioate => Succinate + 2-Hydroxy-2,4-pentadienoate. 2-Hydroxy-2,4-pentadienoate + Succinate <=> 2-Hydroxy-6-oxonona-2,4-diene-1,9-dioate + H2O (R02603, EC 3.7.1.14). Catalysed by 2-hydroxy-6-oxonona-2,4-dienedioate hydrolase: lip.
